Benzoate degradation in Acinetobacter baumannii Ab33333
Subsystem of AGORA2 Acinetobacter baumannii Ab33333, a genome-scale metabolic model of Acinetobacter baumannii Ab33333, version 2.01. It holds 11 reactions and 16 genes.

- Muconolactone <-> 5-Oxo-4,5-dihydrofuran-2-acetate in the cytosol. 2-Oxo-2,5-dihydrofuran-5-acetate delta3-delat2-isomerase (EC 5.3.3.4), encoded by W9K_RS12275.
- 5-Oxo-4,5-dihydrofuran-2-acetate + H2O -> 3-Oxoadipate + H+ in the cytosol. 3-oxoadipate enol-lactone hydrolase (EC 3.1.1.24), encoded by W9K_RS12250 or W9K_RS12075.
- Protocatechuate + O2 -> 3-Carboxy-cis,cis-muconate + 2 H+ in the cytosol. protocatechuate 3,4-dioxygenase (EC 1.13.11.3), encoded by W9K_RS12095 or W9K_RS12090.
- 2-Carboxy-2,5-dihydro-5-oxofuran-2-acetate <-> 3-Carboxy-cis,cis-muconate + H+ in the cytosol. 2-Carboxy-2,5-dihydro-5-oxofuran-2-acetate lyase (decyclizing) (EC 5.5.1.2), encoded by W9K_RS12070.
- CoA + 3-Oxoadipyl-CoA -> Acetyl-CoA + Succinyl-CoA in the cytosol. 3-oxoadipyl-CoA thiolase (EC 2.3.1.174), no gene assigned.
- benzoate + H+ + NADH + O2 -> cis-1,2-dihydroxycyclohexa-3,5-diene-1-carboxylate + NAD+ in the cytosol. benzoate 1,2-dioxygenase (EC 1.14.12.10), encoded by (W9K_RS12985 or W9K_RS15855) or (W9K_RS15850 or W9K_RS12205 or W9K_RS12980).
- cis-1,2-dihydroxycyclohexa-3,5-diene-1-carboxylate + NAD+ -> Catechol + CO2 + H+ + NADH in the cytosol. 1,2-dihydrodihydroxybenzoate dehydrogenase (EC 1.3.1.25), encoded by W9K_RS15865.
- Catechol + O2 -> cis,cis-Muconate + H+ in the cytosol. catechol 1,2-dioxygenase (EC 1.13.11.1), encoded by W9K_RS12270.
- cis,cis-Muconate + H+ <-> mucolactone in the cytosol. muconate cycloisomerase (EC 5.5.1.1), encoded by W9K_RS12280.
- benzoate + H+ + NADPH + O2 -> cis-1,2-dihydroxycyclohexa-3,5-diene-1-carboxylate + NADP+ in the cytosol. Benzoate 1,2-dioxygenase, NADP (EC 1.14.12.10), encoded by (W9K_RS12985 or W9K_RS15855) or (W9K_RS12980 or W9K_RS15850 or W9K_RS12205).
- 2-Carboxy-2,5-dihydro-5-oxofuran-2-acetate + H+ -> 5-Oxo-4,5-dihydrofuran-2-acetate + CO2 in the cytosol. 4-carboxymuconolactone decarboxylase (EC 4.1.1.44), encoded by W9K_RS09795 or W9K_RS12085.

Genes: W9K_RS12275, W9K_RS12095, W9K_RS12090, W9K_RS12985, W9K_RS15855, W9K_RS15850, W9K_RS12205, W9K_RS12980, W9K_RS15865, W9K_RS12270, W9K_RS09795, W9K_RS12085, W9K_RS12280, W9K_RS12250, W9K_RS12075, W9K_RS12070